# Biosynthesis of cofactors - Leuconostoc gasicomitatum
KEGG pathway lgs01240
Organism: Leuconostoc gasicomitatum (Prokaryotes > Bacteria > Bacilli > Leuconostoc)
Genes are placed on KEGG's reference pathway by orthology. The organism may not use every step.
Class: Pathway map

## Menaquinone biosynthesis, chorismate (+ polyprenyl-PP) => menaquinol (module M00116, complete in this genome)
Step 1: Chorismate <=> Isochorismate (R01717, EC 5.4.4.2). Catalysed by menaquinone-specific isochorismate synthase: menF (LEGAS_0912).
Step 2: Isochorismate => 2-Succinyl-5-enolpyruvyl-6-hydroxy-3-cyclohexene-1-carboxylate. Isochorismate + 2-Oxoglutarate <=> 2-Succinyl-5-enolpyruvyl-6-hydroxy-3-cyclohexene-1-carboxylate + CO2 (R08165, EC 2.2.1.9). Catalysed by 2-succinyl-5-enolpyruvyl-6-hydroxy-3-cyclohexene-1-carboxylate synthase: menD (LEGAS_0913).
Step 3: 2-Succinyl-5-enolpyruvyl-6-hydroxy-3-cyclohexene-1-carboxylate => (1R,6R)-6-Hydroxy-2-succinylcyclohexa-2,4-diene-1-carboxylate. 2-Succinyl-5-enolpyruvyl-6-hydroxy-3-cyclohexene-1-carboxylate <=> (1R,6R)-6-Hydroxy-2-succinylcyclohexa-2,4-diene-1-carboxylate + Pyruvate (R08166, EC 4.2.99.20). Catalysed by 2-succinyl-6-hydroxy-2,4-cyclohexadiene-1-carboxylate synthase: menH (LEGAS_0914).
Step 4: (1R,6R)-6-Hydroxy-2-succinylcyclohexa-2,4-diene-1-carboxylate => 2-Succinylbenzoate. 2-Succinylbenzoate + H2O <=> (1R,6R)-6-Hydroxy-2-succinylcyclohexa-2,4-diene-1-carboxylate (R04031, EC 4.2.1.113). Catalysed by o-succinylbenzoate synthase: menC (LEGAS_0915).
Step 5: 2-Succinylbenzoate => 2-Succinylbenzoyl-CoA. ATP + 2-Succinylbenzoate + CoA <=> AMP + Diphosphate + 2-Succinylbenzoyl-CoA (R04030, EC 6.2.1.26). Catalysed by o-succinylbenzoate---CoA ligase: menE (LEGAS_1880).
Step 6: 2-Succinylbenzoyl-CoA => 1,4-Dihydroxy-2-naphthoyl-CoA. 2-Succinylbenzoyl-CoA <=> 1,4-Dihydroxy-2-naphthoyl-CoA + H2O (R07263, EC 4.1.3.36). Catalysed by naphthoate synthase: menB (LEGAS_1895).
Step 7: 1,4-Dihydroxy-2-naphthoyl-CoA => 1,4-Dihydroxy-2-naphthoate. 1,4-Dihydroxy-2-naphthoyl-CoA + H2O <=> 1,4-Dihydroxy-2-naphthoate + CoA (R07262, EC 3.1.2.28). Catalysed by 1,4-dihydroxy-2-naphthoyl-CoA hydrolase: LEGAS_1896.
Step 8: 1,4-Dihydroxy-2-naphthoate + all-trans-Polyprenyl diphosphate => Demethylmenaquinol. all-trans-Polyprenyl diphosphate + 1,4-Dihydroxy-2-naphthoate <=> Demethylmenaquinol + Diphosphate + CO2 (R10757, EC 2.5.1.74). Catalysed by 1,4-dihydroxy-2-naphthoate polyprenyltransferase: menA (LEGAS_0426).
Step 9: Demethylmenaquinol => Menaquinol. Demethylmenaquinol + S-Adenosyl-L-methionine <=> Menaquinol + S-Adenosyl-L-homocysteine (R09736, EC 2.1.1.163). Catalysed by demethylmenaquinone methyltransferase / 2-methoxy-6-polyprenyl-1,4-benzoquinol methylase: ubiE (LEGAS_1879).

## Pyrimidine ribonucleotide biosynthesis, UMP => UDP/UTP,CDP/CTP (module M00052, complete in this genome)
Step 1: UMP <=> UDP. ATP + UMP <=> ADP + UDP (R00158, EC 2.7.4.22). Catalysed by uridylate kinase: pyrH (LEGAS_0882).
Step 2: UDP <=> UTP. ATP + UDP <=> ADP + UTP (R00156, EC 2.7.4.6). Catalysed by nucleoside-diphosphate kinase: ndk (LEGAS_0602).
Step 3: UTP => CTP. ATP + UTP + Ammonia <=> ADP + Orthophosphate + CTP (R00571, EC 6.3.4.2). Catalysed by CTP synthase: pyrG (LEGAS_0521). Alternatively: ATP + UTP + L-Glutamine + H2O <=> ADP + Orthophosphate + CTP + L-Glutamate (R00573, EC 6.3.4.2). Catalysed by CTP synthase: pyrG.
Step 4: CTP <=> CDP. ATP + CDP <=> ADP + CTP (R00570, EC 2.7.4.6). Catalysed by nucleoside-diphosphate kinase: ndk.

## Coenzyme A biosynthesis, pantothenate => CoA (module M00120, complete in this genome)
Step 1: Pantothenate => D-4'-Phosphopantothenate. ATP + Pantothenate <=> ADP + D-4'-Phosphopantothenate (R03018, EC 2.7.1.33). Catalysed by type I pantothenate kinase: coaA (LEGAS_1751).
Step 2: D-4'-Phosphopantothenate => (R)-4'-Phosphopantothenoyl-L-cysteine. CTP + D-4'-Phosphopantothenate + L-Cysteine <=> CMP + Diphosphate + (R)-4'-Phosphopantothenoyl-L-cysteine (R04231, EC 6.3.2.5). Catalysed by phosphopantothenoylcysteine decarboxylase / phosphopantothenate---cysteine ligase: coaBC (LEGAS_0861).
Step 3: (R)-4'-Phosphopantothenoyl-L-cysteine => Pantetheine 4'-phosphate. (R)-4'-Phosphopantothenoyl-L-cysteine <=> Pantetheine 4'-phosphate + CO2 (R03269, EC 4.1.1.36). Catalysed by phosphopantothenoylcysteine decarboxylase / phosphopantothenate---cysteine ligase: coaBC.
Step 4: Pantetheine 4'-phosphate => Dephospho-CoA. ATP + Pantetheine 4'-phosphate <=> Diphosphate + Dephospho-CoA (R03035, EC 2.7.7.3). Catalysed by pantetheine-phosphate adenylyltransferase: coaD (LEGAS_1314).
Step 5: Dephospho-CoA => CoA. ATP + Dephospho-CoA <=> ADP + CoA (R00130, EC 2.7.1.24). Catalysed by dephospho-CoA kinase: coaE (LEGAS_1468).

## Adenine ribonucleotide biosynthesis, IMP => ADP,ATP (module M00049, complete in this genome)
Step 1: IMP => N6-(1,2-Dicarboxyethyl)-AMP. GTP + IMP + L-Aspartate <=> GDP + Orthophosphate + N6-(1,2-Dicarboxyethyl)-AMP (R01135, EC 6.3.4.4). Catalysed by adenylosuccinate synthase: purA (LEGAS_0632).
Step 2: N6-(1,2-Dicarboxyethyl)-AMP => AMP. N6-(1,2-Dicarboxyethyl)-AMP <=> Fumarate + AMP (R01083, EC 4.3.2.2). Catalysed by adenylosuccinate lyase: purB (LEGAS_1198).
Step 3: AMP => ADP. ATP + AMP <=> 2 ADP (R00127, EC 2.7.4.3). Catalysed by adenylate kinase: adk (LEGAS_1710).
Step 4: ADP => ATP. ATP + NDP <=> ADP + Nucleoside triphosphate (R00331, EC 2.7.4.6). Catalysed by nucleoside-diphosphate kinase: ndk.

## C1-unit interconversion, prokaryotes (module M00140, complete in this genome)
Step 1: Tetrahydrofolate => 5,10-Methylenetetrahydrofolate. 5,10-Methylenetetrahydrofolate + Glycine + H2O <=> Tetrahydrofolate + L-Serine (R00945, EC 2.1.2.1). Catalysed by glycine hydroxymethyltransferase: glyA (LEGAS_1090).
Step 2: 5,10-Methylenetetrahydrofolate <=> 5,10-Methenyltetrahydrofolate. 5,10-Methylenetetrahydrofolate + NADP+ <=> 5,10-Methenyltetrahydrofolate + NADPH (R01220, EC 1.5.1.5). Catalysed by methylenetetrahydrofolate dehydrogenase (NADP+) / methenyltetrahydrofolate cyclohydrolase: folD (LEGAS_0551).
Step 3: 5,10-Methenyltetrahydrofolate <=> 10-Formyltetrahydrofolate. 5,10-Methenyltetrahydrofolate + H2O <=> 10-Formyltetrahydrofolate + H+ (R01655, EC 3.5.4.9). Catalysed by methylenetetrahydrofolate dehydrogenase (NADP+) / methenyltetrahydrofolate cyclohydrolase: folD.
Step 4: 10-Formyltetrahydrofolate => Tetrahydrofolate. Tetrahydrofolate + Formate + ATP <=> ADP + Orthophosphate + 10-Formyltetrahydrofolate (R00943, EC 6.3.4.3). Catalysed by formate--tetrahydrofolate ligase: fhs (LEGAS_1201).

## De novo pyrimidine biosynthesis, glutamine (+ PRPP) => UMP (module M00051, partly present)
Step 1: L-Glutamine => Carbamoyl phosphate. 2 ATP + L-Glutamine + HCO3- + H2O <=> 2 ADP + Orthophosphate + L-Glutamate + Carbamoyl phosphate (R00575, EC 6.3.5.5). Catalysed by carbamoyl-phosphate synthase large subunit: carB (LEGAS_0784), pyrAB (LEGAS_0871); carbamoyl-phosphate synthase small subunit: carA (LEGAS_0783), pyrAA (LEGAS_0870).
Step 2: Carbamoyl phosphate => N-Carbamoyl-L-aspartate. Carbamoyl phosphate + L-Aspartate <=> Orthophosphate + N-Carbamoyl-L-aspartate (R01397, EC 2.1.3.2). Catalysed by aspartate carbamoyltransferase catalytic subunit: pyrB (LEGAS_0868).
Step 3: N-Carbamoyl-L-aspartate => (S)-Dihydroorotate. (S)-Dihydroorotate + H2O <=> N-Carbamoyl-L-aspartate (R01993, EC 3.5.2.3). Catalysed by dihydroorotase: pyrC (LEGAS_0869).
Step 4: (S)-Dihydroorotate => Orotate. (S)-Dihydroorotate + Fumarate <=> Orotate + Succinate (R01867, EC 1.3.98.1). Catalysed by dihydroorotate dehydrogenase (fumarate): pyrDA (LEGAS_1084). Alternatively: (S)-Dihydroorotate + NAD+ <=> Orotate + H+ + NADH (R01869, EC 1.3.1.14). Catalysed by dihydroorotate dehydrogenase (NAD+) catalytic subunit: pyrDB (LEGAS_0872).
Step 5: Orotate + 5-Phospho-alpha-D-ribose 1-diphosphate => Orotidine 5'-phosphate. Orotidine 5'-phosphate + Diphosphate <=> Orotate + 5-Phospho-alpha-D-ribose 1-diphosphate (R01870, EC 2.4.2.10). Catalysed by orotate phosphoribosyltransferase: pyrE (LEGAS_0874).
Step 6: Orotidine 5'-phosphate => UMP. Orotidine 5'-phosphate <=> UMP + CO2 (R00965, EC 4.1.1.23). Catalysed by orotidine-5'-phosphate decarboxylase: pyrF (LEGAS_0873).

## Pimeloyl-ACP biosynthesis, BioC-BioH pathway, malonyl-ACP => pimeloyl-ACP (module M00572, partly present)
Step 1: Malonyl-[acyl-carrier protein] => Malonyl-[acp] methyl ester. Reaction R09543. No gene is listed for this step.
Step 2: Malonyl-[acp] methyl ester => 3-Ketoglutaryl-[acp] methyl ester. Malonyl-[acp] methyl ester + Malonyl-[acyl-carrier protein] <=> 3-Ketoglutaryl-[acp] methyl ester + CO2 + Acyl-carrier protein (R10115, EC 2.3.1.179). Catalysed by 3-oxoacyl-[acyl-carrier-protein] synthase II: fabF (LEGAS_1512).
Step 3: 3-Ketoglutaryl-[acp] methyl ester => 3-Hydroxyglutaryl-[acp] methyl ester. 3-Ketoglutaryl-[acp] methyl ester + NADPH + H+ <=> 3-Hydroxyglutaryl-[acp] methyl ester + NADP+ (R10116, EC 1.1.1.100). Catalysed by 3-oxoacyl-[acyl-carrier protein] reductase: fabG2 (LEGAS_0462), LEGAS_1019, fabG1 (LEGAS_1513), LEGAS_1783.
Step 4: 3-Hydroxyglutaryl-[acp] methyl ester => Enoylglutaryl-[acp] methyl ester. 3-Hydroxyglutaryl-[acp] methyl ester <=> Enoylglutaryl-[acp] methyl ester + H2O (R10117, EC 4.2.1.59). Catalysed by 3-hydroxyacyl-[acyl-carrier-protein] dehydratase: fabZ2 (LEGAS_1510), fabZ1 (LEGAS_1519).
Step 5: Enoylglutaryl-[acp] methyl ester => Glutaryl-[acp] methyl ester. Reaction R10118. No gene is listed for this step.
Step 6: Glutaryl-[acp] methyl ester => 3-Ketopimeloyl-[acp] methyl ester. Glutaryl-[acp] methyl ester + Malonyl-[acyl-carrier protein] <=> 3-Ketopimeloyl-[acp] methyl ester + CO2 + Acyl-carrier protein (R10119, EC 2.3.1.179). Catalysed by 3-oxoacyl-[acyl-carrier-protein] synthase II: fabF.
Step 7: 3-Ketopimeloyl-[acp] methyl ester => 3-Hydroxypimeloyl-[acp] methyl ester. 3-Ketopimeloyl-[acp] methyl ester + NADPH + H+ <=> 3-Hydroxypimeloyl-[acp] methyl ester + NADP+ (R10120, EC 1.1.1.100). Catalysed by 3-oxoacyl-[acyl-carrier protein] reductase: fabG2, LEGAS_1019, fabG1, LEGAS_1783.
Step 8: 3-Hydroxypimeloyl-[acp] methyl ester => Enoylpimeloyl-[acp] methyl ester. 3-Hydroxypimeloyl-[acp] methyl ester <=> Enoylpimeloyl-[acp] methyl ester + H2O (R10121, EC 4.2.1.59). Catalysed by 3-hydroxyacyl-[acyl-carrier-protein] dehydratase: fabZ2, fabZ1.
Step 9: Enoylpimeloyl-[acp] methyl ester => Pimeloyl-[acyl-carrier protein] methyl ester. Reaction R10122. No gene is listed for this step.
Step 10: Pimeloyl-[acyl-carrier protein] methyl ester => Pimeloyl-[acyl-carrier protein]. Reaction R09725. No gene is listed for this step.

## Further reactions
  L-Glutamate => L-Glutamyl-tRNA(Glu). tRNA(Glu) + L-Glutamate + ATP <=> L-Glutamyl-tRNA(Glu) + Diphosphate + AMP (R05578, EC 6.1.1.24). Catalysed by nondiscriminating glutamyl-tRNA synthetase: gltX (LEGAS_0284).
  Riboflavin => FMN. ATP + Riboflavin <=> ADP + FMN (R00549, EC 2.7.1.26). Catalysed by riboflavin kinase / FMN adenylyltransferase: ribF (LEGAS_0804).
  FMN => FAD. ATP + FMN <=> Diphosphate + FAD (R00161, EC 2.7.7.2). Catalysed by riboflavin kinase / FMN adenylyltransferase: ribF.
  4-Amino-2-methyl-5-(phosphooxymethyl)pyrimidine => 4-Amino-5-hydroxymethyl-2-methylpyrimidine diphosphate. ATP + 4-Amino-2-methyl-5-(phosphooxymethyl)pyrimidine <=> ADP + 4-Amino-5-hydroxymethyl-2-methylpyrimidine diphosphate (R04509, EC 2.7.4.7). Catalysed by hydroxymethylpyrimidine/phosphomethylpyrimidine kinase: thiD2 (LEGAS_0314), thiD1 (LEGAS_1547).
  4-Amino-5-hydroxymethyl-2-methylpyrimidine diphosphate + 2-(2-Carboxy-4-methylthiazol-5-yl)ethyl phosphate => Thiamin monophosphate. 4-Amino-5-hydroxymethyl-2-methylpyrimidine diphosphate + 2-(2-Carboxy-4-methylthiazol-5-yl)ethyl phosphate <=> Thiamin monophosphate + Diphosphate + CO2 (R10712, EC 2.5.1.3). Catalysed by thiamine-phosphate pyrophosphorylase: thiE (LEGAS_1546).
  2-Methoxy-6-all-trans-polyprenyl-1,4-benzoquinol => 5-Methoxy-2-methyl-3-(all-trans-polyprenyl)benzene-1,4-diol. S-Adenosyl-L-methionine + 2-Methoxy-6-all-trans-polyprenyl-1,4-benzoquinol <=> S-Adenosyl-L-homocysteine + 5-Methoxy-2-methyl-3-(all-trans-polyprenyl)benzene-1,4-diol (R09737, EC 2.1.1.201). Catalysed by demethylmenaquinone methyltransferase / 2-methoxy-6-polyprenyl-1,4-benzoquinol methylase: ubiE.
  Nicotinate D-ribonucleotide => Deamino-NAD+. ATP + Nicotinate D-ribonucleotide <=> Diphosphate + Deamino-NAD+ (R03005, EC 2.7.7.18). Catalysed by nicotinate-nucleotide adenylyltransferase: nadD (LEGAS_1410).
  Deamino-NAD+ => NAD+. ATP + Deamino-NAD+ + Ammonia <=> AMP + Diphosphate + NAD+ (R00189, EC 6.3.1.5). Catalysed by NAD+ synthase: nadE (LEGAS_1311).
  D-Fructose 6-phosphate => D-Mannose 6-phosphate. D-Mannose 6-phosphate <=> D-Fructose 6-phosphate (R00772, EC 5.3.1.8). Catalysed by mannose-6-phosphate isomerase: manA (LEGAS_0415).
  Dihydropteroate => Dihydrofolate. ATP + Dihydropteroate + L-Glutamate <=> ADP + Orthophosphate + Dihydrofolate (R02237, EC 6.3.2.12, 6.3.2.17). Catalysed by dihydrofolate synthase / folylpolyglutamate synthase: folC2 (LEGAS_0854), folC1 (LEGAS_1438).
  Dihydrofolate <=> Tetrahydrofolate. Tetrahydrofolate + NAD+ <=> Dihydrofolate + NADH + H+ (R00936, EC 1.5.1.3). Catalysed by dihydrofolate reductase: folA (LEGAS_1118).
  Dihydrofolate <=> Tetrahydrofolate. Tetrahydrofolate + NADP+ <=> Dihydrofolate + NADPH + H+ (R00939, EC 1.5.1.3). Catalysed by dihydrofolate reductase: folA.
  D-Glucose 1-phosphate => UDP-glucose. UTP + D-Glucose 1-phosphate <=> Diphosphate + UDP-glucose (R00289, EC 2.7.7.9). Catalysed by UTP--glucose-1-phosphate uridylyltransferase: galU (LEGAS_0661).
  2-Oxo-3-hydroxy-4-phosphobutanoate <=> O-Phospho-4-hydroxy-L-threonine. O-Phospho-4-hydroxy-L-threonine + 2-Oxoglutarate <=> 2-Oxo-3-hydroxy-4-phosphobutanoate + L-Glutamate (R05085, EC 2.6.1.52). Catalysed by phosphoserine aminotransferase: serC (LEGAS_1251).
  2-Dehydropantoate => (R)-Pantoate. (R)-Pantoate + NADP+ <=> 2-Dehydropantoate + NADPH + H+ (R02472, EC 1.1.1.169). Catalysed by 2-dehydropantoate 2-reductase: panE1 (LEGAS_0334), panE2 (LEGAS_0716).
  Thiamine => Thiamin diphosphate. ATP + Thiamine <=> AMP + Thiamin diphosphate (R00619, EC 2.7.6.2). Catalysed by thiamine pyrophosphokinase: thiN (LEGAS_1285).
  L-Valine <=> 3-Methyl-2-oxobutanoic acid. L-Valine + 2-Oxoglutarate <=> 3-Methyl-2-oxobutanoic acid + L-Glutamate (R01214, EC 2.6.1.42). Catalysed by branched-chain amino acid aminotransferase: ilvE (LEGAS_0850).
  3-Aminopropanal => beta-Alanine. 3-Aminopropanal + NAD+ + H2O <=> beta-Alanine + NADH + H+ (R00904, EC 1.2.1.3). Catalysed by aldehyde dehydrogenase (NAD+): LEGAS_0957.
  L-Glutamate => gamma-L-Glutamyl-L-cysteine. ATP + L-Glutamate + L-Cysteine <=> ADP + Orthophosphate + gamma-L-Glutamyl-L-cysteine (R00894, EC 6.3.2.2). Catalysed by glutamate---cysteine ligase: gshA (LEGAS_0148).
  Phylloquinone => Phylloquinol. Phylloquinone + NADH + H+ <=> Phylloquinol + NAD+ (R03816, EC 1.6.5.2). Catalysed by NAD(P)H dehydrogenase (quinone): LEGAS_1851.
  4-Methyl-5-(2-phosphooxyethyl)thiazole + 4-Amino-5-hydroxymethyl-2-methylpyrimidine diphosphate => Thiamin monophosphate. 4-Amino-5-hydroxymethyl-2-methylpyrimidine diphosphate + 4-Methyl-5-(2-phosphooxyethyl)thiazole <=> Diphosphate + Thiamin monophosphate (R03223, EC 2.5.1.3). Catalysed by thiamine-phosphate pyrophosphorylase: thiE.
  Menaquinone => Menaquinol. Menaquinone + H+ + NADH <=> Menaquinol + NAD+ (R02964, EC 1.6.5.2). Catalysed by NAD(P)H dehydrogenase (quinone): LEGAS_1851.
  NAD+ => NADP+. ATP + NAD+ <=> ADP + NADP+ (R00104, EC 2.7.1.23). Catalysed by NAD+ kinase: ppnK (LEGAS_0724).
  Dihydrofolate <=> Folate. Dihydrofolate + NAD+ <=> Folate + NADH + H+ (R02235, EC 1.5.1.3). Catalysed by dihydrofolate reductase: folA.
  Folate => Tetrahydrofolate. Tetrahydrofolate + 2 NAD+ <=> Folate + 2 NADH + 2 H+ (R00937, EC 1.5.1.3). Catalysed by dihydrofolate reductase: folA.
  Tetrahydrofolate <=> THF-L-glutamate. ATP + Tetrahydrofolate + L-Glutamate <=> ADP + Orthophosphate + THF-L-glutamate (R00942, EC 6.3.2.17). Catalysed by dihydrofolate synthase / folylpolyglutamate synthase: folC2, folC1.
  Folate => Tetrahydrofolate. Tetrahydrofolate + 2 NADP+ <=> Folate + 2 NADPH + 2 H+ (R00940, EC 1.5.1.3). Catalysed by dihydrofolate reductase: folA.
  Dihydrofolate <=> Folate. Dihydrofolate + NADP+ <=> Folate + NADPH + H+ (R02236, EC 1.5.1.3). Catalysed by dihydrofolate reductase: folA.
  Thiamine => 5-(2-Hydroxyethyl)-4-methylthiazole + 4-Amino-5-hydroxymethyl-2-methylpyrimidine. Thiamine + H2O <=> 4-Amino-5-hydroxymethyl-2-methylpyrimidine + 5-(2-Hydroxyethyl)-4-methylthiazole + H+ (R02133, EC 3.5.99.2). Catalysed by thiaminase (transcriptional activator TenA): tenA (LEGAS_0465).
  4-Amino-5-hydroxymethyl-2-methylpyrimidine => 4-Amino-2-methyl-5-(phosphooxymethyl)pyrimidine. ATP + 4-Amino-5-hydroxymethyl-2-methylpyrimidine <=> ADP + 4-Amino-2-methyl-5-(phosphooxymethyl)pyrimidine (R03471, EC 2.7.1.49). Catalysed by hydroxymethylpyrimidine/phosphomethylpyrimidine kinase: thiD2, thiD1.
  5-(2-Hydroxyethyl)-4-methylthiazole => 4-Methyl-5-(2-phosphooxyethyl)thiazole. ATP + 5-(2-Hydroxyethyl)-4-methylthiazole <=> ADP + 4-Methyl-5-(2-phosphooxyethyl)thiazole (R04448, EC 2.7.1.50). Catalysed by hydroxyethylthiazole kinase: thiM (LEGAS_1548).
  Enzyme N6-(dihydrolipoyl)lysine <=> Enzyme N6-(lipoyl)lysine. Enzyme N6-(dihydrolipoyl)lysine + NAD+ <=> Enzyme N6-(lipoyl)lysine + NADH + H+ (R07618, EC 1.8.1.4). Catalysed by dihydrolipoyl dehydrogenase: pdhD (LEGAS_1378).
  Pyridoxal <=> Pyridoxal phosphate. ATP + Pyridoxal <=> ADP + Pyridoxal phosphate (R00174, EC 2.7.1.35). Catalysed by pyridoxine kinase: thiD3 (LEGAS_0910).
  L-Methionine => S-Adenosyl-L-methionine. Orthophosphate + Diphosphate + S-Adenosyl-L-methionine <=> ATP + L-Methionine + H2O (R00177, EC 2.5.1.6). Catalysed by S-adenosylmethionine synthetase: metK (LEGAS_0489).
  Nicotinate => Nicotinate D-ribonucleotide. Nicotinate D-ribonucleotide + Diphosphate + ADP + Orthophosphate <=> Nicotinate + 5-Phospho-alpha-D-ribose 1-diphosphate + ATP + H2O + H+ (R01724, EC 6.3.4.21). Catalysed by nicotinate phosphoribosyltransferase: pncB (LEGAS_1310).
  Pyridoxine <=> Pyridoxine phosphate. ATP + Pyridoxine <=> ADP + Pyridoxine phosphate (R01909, EC 2.7.1.35). Catalysed by pyridoxine kinase: thiD3.
  Octanoic acid => [Lipoyl-carrier protein E2]-N6-octanoyl-L-lysine. ATP + Octanoic acid + Lipoyl-carrier protein E2 <=> [Lipoyl-carrier protein E2]-N6-octanoyl-L-lysine + AMP + Diphosphate (R12429, EC 6.3.1.20). Catalysed by lipoate---protein ligase: lplA (LEGAS_1382).
  7,8-Dihydrobiopterin => Tetrahydrobiopterin. Tetrahydrobiopterin + NADP+ <=> 7,8-Dihydrobiopterin + NADPH + H+ (R11765, EC 1.5.1.3). Catalysed by dihydrofolate reductase: folA.
  THF-polyglutamate <=> THF-polyglutamate. ATP + THF-polyglutamate(n) + L-Glutamate <=> ADP + Orthophosphate + THF-polyglutamate(n+1) (R04241, EC 6.3.2.17). Catalysed by dihydrofolate synthase / folylpolyglutamate synthase: folC2, folC1.

## Modules complete in this genome
  Adenine ribonucleotide biosynthesis, IMP => ADP,ATP (M00049)
  Pyrimidine ribonucleotide biosynthesis, UMP => UDP/UTP,CDP/CTP (M00052)
  C1-unit interconversion, prokaryotes (M00140)
  Menaquinone biosynthesis, chorismate (+ polyprenyl-PP) => menaquinol (M00116)
  Coenzyme A biosynthesis, pantothenate => CoA (M00120)
